One subsystem of bh_ungapfilled_model (hariszaf/metabolic_toy_model), a genome-scale metabolic model of an organism or community that the file does not name: 14 reactions and 8 genes.
The model file names no subsystems; reactions are grouped by the subsystem or pathway that their identifiers have in BiGG, VMH, KEGG or MetaCyc, so a group may be only a fragment of its pathway.

1. Hexanoyl-CoA:acetyl-CoA C-acyltransferase, EC 2.3.1.16
   Acetyl-CoA + Hexanoyl-CoA <=> CoA + 3-Oxooctanoyl-CoA  (cytosol)
   Genes: fig.6666666.990220.peg.2851 or fig.6666666.990220.peg.3258 or fig.6666666.990220.peg.1000

2. (S)-Hydroxydecanoyl-CoA hydro-lyase, EC 4.2.1.17, 4.2.1.74
   (S)-Hydroxydecanoyl-CoA <=> H2O + (2E)-Decenoyl-CoA  (cytosol)
   Genes: fig.6666666.990220.peg.3257 or fig.6666666.990220.peg.2852 or fig.6666666.990220.peg.2853

3. (S)-3-Hydroxydodecanoyl-CoA hydro-lyase, EC 4.2.1.17, 4.2.1.74
   (S)-3-Hydroxydodecanoyl-CoA <=> H2O + (2E)-Dodecenoyl-CoA  (cytosol)
   Genes: fig.6666666.990220.peg.3257 or fig.6666666.990220.peg.2852 or fig.6666666.990220.peg.2853

4. (S)-3-Hydroxyhexadecanoyl-CoA hydro-lyase, EC 4.2.1.17, 4.2.1.74
   (S)-3-Hydroxyhexadecanoyl-CoA <=> H2O + (2E)-Hexadecenoyl-CoA  (cytosol)
   Genes: fig.6666666.990220.peg.3257 or fig.6666666.990220.peg.2852 or fig.6666666.990220.peg.2853

5. Octanoyl-CoA:acetyl-CoA C-acyltransferase, EC 2.3.1.16
   Acetyl-CoA + Octanoyl-CoA <=> CoA + 3-Oxodecanoyl-CoA  (cytosol)
   Genes: fig.6666666.990220.peg.2851 or fig.6666666.990220.peg.3258 or fig.6666666.990220.peg.1000 or fig.6666666.990220.peg.2851 or fig.6666666.990220.peg.3258 or fig.6666666.990220.peg.1000

6. myristoyl-CoA:acetylCoA C-myristoyltransferase, EC 2.3.1.155, 2.3.1.16
   Acetyl-CoA + Myristoyl-CoA <=> CoA + 3-Oxopalmitoyl-CoA  (cytosol)
   Genes: fig.6666666.990220.peg.2851 or fig.6666666.990220.peg.3258 or fig.6666666.990220.peg.1000

7. (S)-Hydroxyoctanoyl-CoA hydro-lyase, EC 4.2.1.17, 4.2.1.74
   (S)-Hydroxyoctanoyl-CoA <=> H2O + (2E)-Octenoyl-CoA  (cytosol)
   Genes: fig.6666666.990220.peg.3257 or fig.6666666.990220.peg.2852 or fig.6666666.990220.peg.2853

8. Decanoyl-CoA:acetyl-CoA C-acyltransferase, EC 2.3.1.16
   Acetyl-CoA + Decanoyl-CoA <=> CoA + 3-Oxododecanoyl-CoA  (cytosol)
   Genes: fig.6666666.990220.peg.2851 or fig.6666666.990220.peg.3258 or fig.6666666.990220.peg.1000 or fig.6666666.990220.peg.2851 or fig.6666666.990220.peg.3258 or fig.6666666.990220.peg.1000

9. (S)-Hydroxyhexanoyl-CoA:NAD+ oxidoreductase, EC 1.1.1.211, 1.1.1.35
   NAD + (S)-Hydroxyhexanoyl-CoA <=> NADH + H+ + 3-Oxohexanoyl-CoA  (cytosol)
   Genes: fig.6666666.990220.peg.3257 or fig.6666666.990220.peg.2852 or fig.6666666.990220.peg.2853

10. butanoyl-CoA:acetyl-CoA C-butanoyltransferase, EC 2.3.1.16, 2.3.1.9
   Acetyl-CoA + Butyryl-CoA <=> CoA + 3-Oxohexanoyl-CoA  (cytosol)
   Genes: fig.6666666.990220.peg.2851 or fig.6666666.990220.peg.3258 or fig.6666666.990220.peg.1000 or fig.6666666.990220.peg.1268

11. Palmitoyl-CoA hydrolase, EC 3.1.2.2, 3.1.2.22
   H2O + Palmitoyl-CoA => CoA + H+ + Palmitate  (cytosol)
   Genes: fig.6666666.990220.peg.3959

12. (S)-3-Hydroxytetradecanoyl-CoA hydro-lyase, EC 4.2.1.17, 4.2.1.74
   (S)-3-Hydroxytetradecanoyl-CoA <=> H2O + (2E)-Tetradecenoyl-CoA  (cytosol)
   Genes: fig.6666666.990220.peg.3257 or fig.6666666.990220.peg.2852 or fig.6666666.990220.peg.2853

13. (S)-Hydroxyhexanoyl-CoA hydro-lyase, EC 4.2.1.-, 4.2.1.17, 4.2.1.74
   (S)-Hydroxyhexanoyl-CoA <=> H2O + (2E)-Hexenoyl-CoA  (cytosol)
   Genes: fig.6666666.990220.peg.3257 or fig.6666666.990220.peg.2852 or fig.6666666.990220.peg.2853

14. Lauroyl-CoA:acetyl-CoA C-acyltransferase, EC 2.3.1.16
   Acetyl-CoA + Lauroyl-CoA <=> CoA + 3-Oxotetradecanoyl-CoA  (cytosol)
   Genes: fig.6666666.990220.peg.2851 or fig.6666666.990220.peg.3258 or fig.6666666.990220.peg.1000 or fig.6666666.990220.peg.2851 or fig.6666666.990220.peg.3258 or fig.6666666.990220.peg.1000

Genes: fig.6666666.990220.peg.2851, fig.6666666.990220.peg.3258, fig.6666666.990220.peg.1000, fig.6666666.990220.peg.3257, fig.6666666.990220.peg.2852, fig.6666666.990220.peg.2853, fig.6666666.990220.peg.3959, fig.6666666.990220.peg.1268

Subsystem: Fatty acid elongation